One subsystem of AGORA2 Escherichia coli STEC MHI813, a genome-scale metabolic model of Escherichia coli STEC MHI813, version 2.01: 1115 reactions (part 5 of 6).

- H+ [periplasm] + Morphine 3-Glucuronide [periplasm] -> H+ [cytosol] + Morphine 3-Glucuronide [cytosol]. Glucuronate transport in via proton symport Morphine 3-Glucuronide, periplasmatic, no gene assigned.
- Morphine 6-Glucuronide [extracellular space] <-> Morphine 6-Glucuronide [periplasm]. Morphine 6-Glucuronide diffusion extracellular to periplasm, no gene assigned.
- H+ [periplasm] + Morphine 6-Glucuronide [periplasm] -> H+ [cytosol] + Morphine 6-Glucuronide [cytosol]. Glucuronate transport in via proton symport Morphine 6-Glucuronide, periplasmatic, no gene assigned.
- Morphine [cytosol] -> Morphine [periplasm]. beta-glucuronidase reaction product export Morphine, periplasmatic, no gene assigned.
- Morphine [extracellular space] <-> Morphine [periplasm]. Morphine diffusion extracellular to periplasm, no gene assigned.
- methanesulfonate [extracellular space] <-> methanesulfonate [periplasm]. methanesulfonate diffusion extracellular to periplasm, no gene assigned.
- ATP [cytosol] + H2O [cytosol] + methanesulfonate [periplasm] -> ADP [cytosol] + H+ [cytosol] + methanesulfonate [cytosol] + phosphate [cytosol]. methanesulfonate transport via ABC system (periplasm), periplasmatic, no gene assigned.
- 5-Methyltetrahydrofolate [cytosol] -> 5-Methyltetrahydrofolate [periplasm]. Transport of Thf, Extracellular , periplasmatic, no gene assigned.
- Metronidazole Beta-D-Glucuronide [extracellular space] <-> Metronidazole Beta-D-Glucuronide [periplasm]. Metronidazole Beta-D-Glucuronide diffusion extracellular to periplasm, no gene assigned.
- H+ [periplasm] + Metronidazole Beta-D-Glucuronide [periplasm] -> H+ [cytosol] + Metronidazole Beta-D-Glucuronide [cytosol]. Glucuronate transport in via proton symport Metronidazole Beta-D-Glucuronide, periplasmatic, no gene assigned.
- Metronidazole [cytosol] -> Metronidazole [periplasm]. beta-glucuronidase reaction product export Metronidazole, periplasmatic, no gene assigned.
- Metronidazole [extracellular space] <-> Metronidazole [periplasm]. Metronidazole diffusion extracellular to periplasm, no gene assigned.
- Sodium [extracellular space] <-> Sodium [periplasm]. Sodium diffusion extracellular to periplasm, no gene assigned.
- H+ [cytosol] + Nicotinate [cytosol] <-> H+ [periplasm] + Nicotinate [periplasm]. Nicotinic acid transport by proton symport reversible, periplasmatic, no gene assigned.
- Nicotinate [extracellular space] <-> Nicotinate [periplasm]. Nicotinate diffusion extracellular to periplasm, no gene assigned.
- H+ [periplasm] + Sodium [cytosol] -> H+ [cytosol] + Sodium [periplasm]. sodium transport out via proton antiport, periplasmatic, no gene assigned.
- H+ [cytosol] + Nicotinamide [cytosol] <-> H+ [periplasm] + Nicotinamide [periplasm]. Nicotinamide transport by proton symport reversible, periplasmatic, no gene assigned.
- Nicotinamide [extracellular space] <-> Nicotinamide [periplasm]. Nicotinamide diffusion extracellular to periplasm, no gene assigned.
- Nitrosochloramphenicol [extracellular space] <-> Nitrosochloramphenicol [periplasm]. Nitrosochloramphenicol diffusion extracellular to periplasm, no gene assigned.
- Ammonium [periplasm] <-> Ammonium [cytosol]. Transport of Ammonium ion, periplasmatic, no gene assigned.
- Ammonium [extracellular space] <-> Ammonium [periplasm]. Ammonium diffusion extracellular to periplasm, no gene assigned.
- NMN [extracellular space] <-> NMN [periplasm]. NMN diffusion extracellular to periplasm, no gene assigned.
- NMN [periplasm] -> NMN [cytosol]. NMN permease, periplasmatic, no gene assigned.
- Nitrite [extracellular space] <-> Nitrite [periplasm]. Nitrite diffusion extracellular to periplasm, no gene assigned.
- H+ [periplasm] + Nitrite [periplasm] -> H+ [cytosol] + Nitrite [cytosol]. nitrite transport in via proton symport, irreversible, periplasmatic, no gene assigned.
- Nitrite [cytosol] + Nitrate [periplasm] -> Nitrite [periplasm] + Nitrate [cytosol]. nitrate transport in via nitrite antiport, periplasmatic, no gene assigned.
- Nitrate [extracellular space] <-> Nitrate [periplasm]. Nitrate diffusion extracellular to periplasm, no gene assigned.
- ATP [cytosol] + H2O [cytosol] + Nitrate [periplasm] -> ADP [cytosol] + H+ [cytosol] + Nitrate [cytosol] + phosphate [cytosol]. nitrate transport via ABC system, periplasmatic (EC 3.6.3.26), no gene assigned.
- Nisoldipine (M5) Glucuronide [extracellular space] <-> Nisoldipine (M5) Glucuronide [periplasm]. Nisoldipine (M5) Glucuronide diffusion extracellular to periplasm, no gene assigned.
- H+ [periplasm] + Nisoldipine (M5) Glucuronide [periplasm] -> H+ [cytosol] + Nisoldipine (M5) Glucuronide [cytosol]. Glucuronate transport in via proton symport Nisoldipine (M5) Glucuronide, periplasmatic, no gene assigned.
- Nisoldipine (M5) [cytosol] -> Nisoldipine (M5) [periplasm]. beta-glucuronidase reaction product export Nisoldipine (M5), periplasmatic, no gene assigned.
- Nisoldipine (M5) [extracellular space] <-> Nisoldipine (M5) [periplasm]. Nisoldipine (M5) diffusion extracellular to periplasm, no gene assigned.
- Norverapamil Glucuronide [extracellular space] <-> Norverapamil Glucuronide [periplasm]. Norverapamil Glucuronide diffusion extracellular to periplasm, no gene assigned.
- H+ [periplasm] + Norverapamil Glucuronide [periplasm] -> H+ [cytosol] + Norverapamil Glucuronide [cytosol]. Glucuronate transport in via proton symport Norverapamil Glucuronide, periplasmatic, no gene assigned.
- Norverapamil [extracellular space] <-> Norverapamil [periplasm]. Norverapamil diffusion extracellular to periplasm, no gene assigned.
- Nitrazepam, Benzalin, Neozepam [extracellular space] <-> Nitrazepam, Benzalin, Neozepam [periplasm]. Nitrazepam, Benzalin, Neozepam diffusion extracellular to periplasm, no gene assigned.
- N-Hydroxylated Phenacetin Glucuronide [extracellular space] <-> N-Hydroxylated Phenacetin Glucuronide [periplasm]. N-Hydroxylated Phenacetin Glucuronide diffusion extracellular to periplasm, no gene assigned.
- N-Hydroxylated Phenacetin Glucuronide [periplasm] + H+ [periplasm] -> N-Hydroxylated Phenacetin Glucuronide [cytosol] + H+ [cytosol]. Glucuronate transport in via proton symport N-Hydroxylated Phenacetin Glucuronide, periplasmatic, no gene assigned.
- N-Hydroxylated Phenacetin [cytosol] -> N-Hydroxylated Phenacetin [periplasm]. beta-glucuronidase reaction product export N-Hydroxylated Phenacetin, periplasmatic, no gene assigned.
- N-Hydroxylated Phenacetin [extracellular space] <-> N-Hydroxylated Phenacetin [periplasm]. N-Hydroxylated Phenacetin diffusion extracellular to periplasm, no gene assigned.
- O2 [periplasm] -> O2 [cytosol]. O2 transport in via diffusion, periplasmatic, no gene assigned.
- O2 [extracellular space] <-> O2 [periplasm]. O2 diffusion extracellular to periplasm, no gene assigned.
- octadecanoate (n-C18:0) [extracellular space] <-> octadecanoate (n-C18:0) [periplasm]. octadecanoate (n-C18:0) diffusion extracellular to periplasm, no gene assigned.
- H+ [periplasm] + octadecanoate (n-C18:0) [periplasm] -> H+ [cytosol] + octadecanoate (n-C18:0) [cytosol]. Octadecanoate transport via proton symport, periplasmatic, no gene assigned.
- O-Desmethylepigalantamine Glucuronide [extracellular space] <-> O-Desmethylepigalantamine Glucuronide [periplasm]. O-Desmethylepigalantamine Glucuronide diffusion extracellular to periplasm, no gene assigned.
- H+ [periplasm] + O-Desmethylepigalantamine Glucuronide [periplasm] -> H+ [cytosol] + O-Desmethylepigalantamine Glucuronide [cytosol]. Glucuronate transport in via proton symport O-Desmethylepigalantamine Glucuronide, periplasmatic, no gene assigned.
- O-Desmethylepigalantamine [cytosol] -> O-Desmethylepigalantamine [periplasm]. beta-glucuronidase reaction product export O-Desmethylepigalantamine, periplasmatic, no gene assigned.
- O-Desmethylepigalantamine [extracellular space] <-> O-Desmethylepigalantamine [periplasm]. O-Desmethylepigalantamine diffusion extracellular to periplasm, no gene assigned.
- O-Desmethylgalantamine Glucuronide [extracellular space] <-> O-Desmethylgalantamine Glucuronide [periplasm]. O-Desmethylgalantamine Glucuronide diffusion extracellular to periplasm, no gene assigned.
- H+ [periplasm] + O-Desmethylgalantamine Glucuronide [periplasm] -> H+ [cytosol] + O-Desmethylgalantamine Glucuronide [cytosol]. Glucuronate transport in via proton symport O-Desmethylgalantamine Glucuronide, periplasmatic, no gene assigned.
- O-Desmethylgalantamine [cytosol] -> O-Desmethylgalantamine [periplasm]. beta-glucuronidase reaction product export O-Desmethylgalantamine, periplasmatic, no gene assigned.
- O-Desmethylgalantamine [extracellular space] <-> O-Desmethylgalantamine [periplasm]. O-Desmethylgalantamine diffusion extracellular to periplasm, no gene assigned.
- Etravarine Monohydroxylated Glucuronide (M7) [extracellular space] <-> Etravarine Monohydroxylated Glucuronide (M7) [periplasm]. Etravarine Monohydroxylated Glucuronide (M7) diffusion extracellular to periplasm, no gene assigned.
- H+ [periplasm] + Etravarine Monohydroxylated Glucuronide (M7) [periplasm] -> H+ [cytosol] + Etravarine Monohydroxylated Glucuronide (M7) [cytosol]. Glucuronate transport in via proton symport Etravarine Monohydroxylated Glucuronide (M7), periplasmatic, no gene assigned.
- Etravarine Monohydroxylated (M1, M2, M3) [cytosol] -> Etravarine Monohydroxylated (M1, M2, M3) [periplasm]. beta-glucuronidase reaction product export Etravarine Monohydroxylated (M1  M2  M3), periplasmatic, no gene assigned.
- Etravarine Monohydroxylated (M1, M2, M3) [extracellular space] <-> Etravarine Monohydroxylated (M1, M2, M3) [periplasm]. Etravarine Monohydroxylated (M1, M2, M3) diffusion extracellular to periplasm, no gene assigned.
- Phenobarbital O-Glucuronide [extracellular space] <-> Phenobarbital O-Glucuronide [periplasm]. Phenobarbital O-Glucuronide diffusion extracellular to periplasm, no gene assigned.
- H+ [periplasm] + Phenobarbital O-Glucuronide [periplasm] -> H+ [cytosol] + Phenobarbital O-Glucuronide [cytosol]. Glucuronate transport in via proton symport Phenobarbital O-Glucuronide, periplasmatic, no gene assigned.
- P-Hydroxyphenobarbital [cytosol] -> P-Hydroxyphenobarbital [periplasm]. beta-glucuronidase reaction product export P-Hydroxyphenobarbital, periplasmatic, no gene assigned.
- P-Hydroxyphenobarbital [extracellular space] <-> P-Hydroxyphenobarbital [periplasm]. P-Hydroxyphenobarbital diffusion extracellular to periplasm, no gene assigned.
- phenylacetate [extracellular space] <-> phenylacetate [periplasm]. phenylacetate diffusion extracellular to periplasm, no gene assigned.
- H+ [periplasm] + phenylacetate [periplasm] <-> H+ [cytosol] + phenylacetate [cytosol]. phenylacetate transport in via proton symporter, periplasmatic, no gene assigned.
- Lead [extracellular space] <-> Lead [periplasm]. Lead diffusion extracellular to periplasm, no gene assigned.
- ATP [cytosol] + H2O [cytosol] + Lead [cytosol] -> ADP [cytosol] + H+ [cytosol] + Lead [periplasm] + phosphate [cytosol]. Lead (Pb+2) ABC transporter, periplasmatic, no gene assigned.
- p-Cresol [extracellular space] <-> p-Cresol [periplasm]. p-Cresol diffusion extracellular to periplasm, no gene assigned.
- H+ [periplasm] + p-Cresol [periplasm] <-> H+ [cytosol] + p-Cresol [cytosol]. p-cresol transport via proton symport, periplasmatic, no gene assigned.
- Protoheme [extracellular space] <-> Protoheme [periplasm]. Protoheme diffusion extracellular to periplasm, no gene assigned.
- ATP [cytosol] + H2O [cytosol] + Protoheme [periplasm] -> ADP [cytosol] + H+ [cytosol] + Protoheme [cytosol] + phosphate [cytosol]. Heme transport via ABC system, periplasmatic, no gene assigned.
- L-phenylalanine [extracellular space] <-> L-phenylalanine [periplasm]. L-phenylalanine diffusion extracellular to periplasm, no gene assigned.
- H+ [periplasm] + L-phenylalanine [periplasm] -> H+ [cytosol] + L-phenylalanine [cytosol]. L-phenylalanine transport via proton symport, periplasmatic, no gene assigned.
- L-phenylalanine [periplasm] <-> L-phenylalanine [cytosol]. Transport of L-Phenylalanine  via Diffusion, periplasmatic, no gene assigned.
- 3-(3-Hydroxyphenyl)Propionate Glucuronide [extracellular space] <-> 3-(3-Hydroxyphenyl)Propionate Glucuronide [periplasm]. 3-(3-Hydroxyphenyl)Propionate Glucuronide diffusion extracellular to periplasm, no gene assigned.
- H+ [periplasm] + 3-(3-Hydroxyphenyl)Propionate Glucuronide [periplasm] -> H+ [cytosol] + 3-(3-Hydroxyphenyl)Propionate Glucuronide [cytosol]. Glucuronate transport in via proton symport 3-(3-Hydroxyphenyl)Propionate Glucuronide, periplasmatic, no gene assigned.
- p-hydroxyphenylpropionic acid [cytosol] -> p-hydroxyphenylpropionic acid [periplasm]. beta-glucuronidase reaction product export 3-(3-hydroxyphenyl)propionate, periplasmatic, no gene assigned.
- p-hydroxyphenylpropionic acid [extracellular space] <-> p-hydroxyphenylpropionic acid [periplasm]. p-hydroxyphenylpropionic acid diffusion extracellular to periplasm, no gene assigned.
- Phenacetin Glucuronide [extracellular space] <-> Phenacetin Glucuronide [periplasm]. Phenacetin Glucuronide diffusion extracellular to periplasm, no gene assigned.
- H+ [periplasm] + Phenacetin Glucuronide [periplasm] -> H+ [cytosol] + Phenacetin Glucuronide [cytosol]. Glucuronate transport in via proton symport Phenacetin Glucuronide, periplasmatic, no gene assigned.
- Pimelate [extracellular space] <-> Pimelate [periplasm]. Pimelate diffusion extracellular to periplasm, no gene assigned.
- Pimelate [periplasm] <-> Pimelate [cytosol]. pimelate transport via diffusion, reversible, periplasmatic, no gene assigned.
- ATP [cytosol] + H2O [cytosol] + phosphate [periplasm] -> ADP [cytosol] + H+ [cytosol] + 2 phosphate [cytosol]. phosphate transport via ABC system, periplasmatic, no gene assigned.
- H+ [periplasm] + phosphate [periplasm] -> H+ [cytosol] + phosphate [cytosol]. PIt6b irreversible, periplasmatic, no gene assigned.
- 3 Sodium [periplasm] + phosphate [periplasm] -> 3 Sodium [cytosol] + phosphate [cytosol]. PIt7ir, periplasmatic, no gene assigned.
- phosphate [extracellular space] <-> phosphate [periplasm]. hydrogenphosphate diffusion extracellular to periplasm, no gene assigned.
- (R)-Pantothenate [extracellular space] <-> (R)-Pantothenate [periplasm]. (R)-Pantothenate diffusion extracellular to periplasm, no gene assigned.
- Sodium [periplasm] + (R)-Pantothenate [periplasm] -> Sodium [cytosol] + (R)-Pantothenate [cytosol]. Pantothenate sodium symporter, periplasmatic, no gene assigned.
- H+ [cytosol] + Propionate [cytosol] <-> H+ [periplasm] + Propionate [periplasm]. Propionate transport via proton symport reversible, periplasmatic, no gene assigned.
- Propionate [extracellular space] <-> Propionate [periplasm]. propionate diffusion extracellular to periplasm, no gene assigned.
- H+ [cytosol] + Diphosphate [cytosol] -> H+ [periplasm] + Diphosphate [periplasm]. Diphosphate export via proton symport, periplasmatic, no gene assigned.
- Diphosphate [extracellular space] <-> Diphosphate [periplasm]. Diphosphate diffusion extracellular to periplasm, no gene assigned.
- Phenylpropanoate [extracellular space] <-> Phenylpropanoate [periplasm]. Phenylpropanoate diffusion extracellular to periplasm, no gene assigned.
- H+ [periplasm] + Phenylpropanoate [periplasm] <-> H+ [cytosol] + Phenylpropanoate [cytosol]. 3-phenylpropionate transport via proton symport, reversible, periplasmatic, no gene assigned.
- Probenecid Acyl Beta-D-Glucuronide [extracellular space] <-> Probenecid Acyl Beta-D-Glucuronide [periplasm]. Probenecid Acyl Beta-D-Glucuronide diffusion extracellular to periplasm, no gene assigned.
- H+ [periplasm] + Probenecid Acyl Beta-D-Glucuronide [periplasm] -> H+ [cytosol] + Probenecid Acyl Beta-D-Glucuronide [cytosol]. Glucuronate transport in via proton symport Probenecid Acyl Beta-D-Glucuronide, periplasmatic, no gene assigned.
- Probenecid [cytosol] -> Probenecid [periplasm]. beta-glucuronidase reaction product export Probenecid, periplasmatic, no gene assigned.
- Probenecid [extracellular space] <-> Probenecid [periplasm]. Probenecid diffusion extracellular to periplasm, no gene assigned.
- Prontosil Glucuronide [extracellular space] <-> Prontosil Glucuronide [periplasm]. Prontosil Glucuronide diffusion extracellular to periplasm, no gene assigned.
- H+ [periplasm] + Prontosil Glucuronide [periplasm] -> H+ [cytosol] + Prontosil Glucuronide [cytosol]. Glucuronate transport in via proton symport Prontosil Glucuronide, periplasmatic, no gene assigned.
- Prontosil [cytosol] -> Prontosil [periplasm]. beta-glucuronidase reaction product export Prontosil, periplasmatic, no gene assigned.
- Prontosil [extracellular space] <-> Prontosil [periplasm]. Prontosil diffusion extracellular to periplasm, no gene assigned.
- Propranolol Glucuronide [extracellular space] <-> Propranolol Glucuronide [periplasm]. Propranolol Glucuronide diffusion extracellular to periplasm, no gene assigned.
- H+ [periplasm] + Propranolol Glucuronide [periplasm] -> H+ [cytosol] + Propranolol Glucuronide [cytosol]. Glucuronate transport in via proton symport Propranolol Glucuronide, periplasmatic, no gene assigned.
- Propranolol [cytosol] -> Propranolol [periplasm]. beta-glucuronidase reaction product export Propranolol, periplasmatic, no gene assigned.
- Propranolol [extracellular space] <-> Propranolol [periplasm]. Propranolol diffusion extracellular to periplasm, no gene assigned.
- L-proline [extracellular space] <-> L-proline [periplasm]. L-proline diffusion extracellular to periplasm, no gene assigned.
- L-proline [periplasm] <-> L-proline [cytosol]. Transport of Proline via Pat4, periplasmatic, no gene assigned.
- ATP [cytosol] + H2O [cytosol] + L-proline [periplasm] -> ADP [cytosol] + H+ [cytosol] + phosphate [cytosol] + L-proline [cytosol]. L-proline transport via ABC system, periplasmatic, no gene assigned.
- H+ [periplasm] + L-proline [periplasm] -> H+ [cytosol] + L-proline [cytosol]. L proline transport in via proton symport, periplasmatic, no gene assigned.
- Sodium [periplasm] + L-proline [periplasm] -> Sodium [cytosol] + L-proline [cytosol]. Na+/Proline-L Symporter, periplasmatic, no gene assigned.
- Paroxetine Mii Glucuronide [extracellular space] <-> Paroxetine Mii Glucuronide [periplasm]. Paroxetine Mii Glucuronide diffusion extracellular to periplasm, no gene assigned.
- H+ [periplasm] + Paroxetine Mii Glucuronide [periplasm] -> H+ [cytosol] + Paroxetine Mii Glucuronide [cytosol]. Glucuronate transport in via proton symport Paroxetine Mii Glucuronide, periplasmatic, no gene assigned.
- Paroxetine Mii [cytosol] -> Paroxetine Mii [periplasm]. beta-glucuronidase reaction product export Paroxetine Mii, periplasmatic, no gene assigned.
- Paroxetine Mii [extracellular space] <-> Paroxetine Mii [periplasm]. Paroxetine Mii diffusion extracellular to periplasm, no gene assigned.
- Paroxetine Mi Glucuronide [extracellular space] <-> Paroxetine Mi Glucuronide [periplasm]. Paroxetine Mi Glucuronide diffusion extracellular to periplasm, no gene assigned.
- H+ [periplasm] + Paroxetine Mi Glucuronide [periplasm] -> H+ [cytosol] + Paroxetine Mi Glucuronide [cytosol]. Glucuronate transport in via proton symport Paroxetine Mi Glucuronide, periplasmatic, no gene assigned.
- Paroxetine Mi [cytosol] -> Paroxetine Mi [periplasm]. beta-glucuronidase reaction product export Paroxetine Mi, periplasmatic, no gene assigned.
- Paroxetine Mi [extracellular space] <-> Paroxetine Mi [periplasm]. Paroxetine Mi diffusion extracellular to periplasm, no gene assigned.
- Putrescine [extracellular space] <-> Putrescine [periplasm]. Putrescine diffusion extracellular to periplasm, no gene assigned.
- ATP [cytosol] + H2O [cytosol] + Putrescine [periplasm] -> ADP [cytosol] + H+ [cytosol] + phosphate [cytosol] + Putrescine [cytosol]. Putrescine-ABC transport, periplasmatic (EC 3.6.3.31), no gene assigned.
- Putrescine [cytosol] -> Putrescine [periplasm]. putrescine excretion (cytosol to extracellular), periplasmatic, no gene assigned.
- pitavastatin-glucuronide [extracellular space] <-> pitavastatin-glucuronide [periplasm]. pitavastatin-glucuronide diffusion extracellular to periplasm, no gene assigned.
- H+ [periplasm] + pitavastatin-glucuronide [periplasm] -> H+ [cytosol] + pitavastatin-glucuronide [cytosol]. Glucuronate transport in via proton symport pitavastatin-glucuronide, periplasmatic, no gene assigned.
- pitavastatin [cytosol] -> pitavastatin [periplasm]. beta-glucuronidase reaction product export pitavastatin, periplasmatic, no gene assigned.
- pitavastatin [extracellular space] <-> pitavastatin [periplasm]. pitavastatin diffusion extracellular to periplasm, no gene assigned.
- pravastatin glucuronide [extracellular space] <-> pravastatin glucuronide [periplasm]. pravastatin glucuronide diffusion extracellular to periplasm, no gene assigned.
- H+ [periplasm] + pravastatin glucuronide [periplasm] -> H+ [cytosol] + pravastatin glucuronide [cytosol]. Glucuronate transport in via proton symport pravastatin glucuronide, periplasmatic, no gene assigned.
- pravastatin [cytosol] -> pravastatin [periplasm]. beta-glucuronidase reaction product export pravastatin, periplasmatic, no gene assigned.
- pravastatin [extracellular space] <-> pravastatin [periplasm]. pravastatin diffusion extracellular to periplasm, no gene assigned.
- Pyridoxamine [extracellular space] <-> Pyridoxamine [periplasm]. Pyridoxamine diffusion extracellular to periplasm, no gene assigned.
- ATP [cytosol] + H2O [cytosol] + Pyridoxamine [periplasm] -> ADP [cytosol] + H+ [cytosol] + phosphate [cytosol] + Pyridoxamine [cytosol]. Pyridoxamine transport via ECF transporter, periplasmatic, no gene assigned.
- Pyridoxine [extracellular space] <-> Pyridoxine [periplasm]. Pyridoxine diffusion extracellular to periplasm, no gene assigned.
- ATP [cytosol] + H2O [cytosol] + Pyridoxine [periplasm] -> ADP [cytosol] + H+ [cytosol] + phosphate [cytosol] + Pyridoxine [cytosol]. Pyridoxine transport via ECF transporter, periplasmatic, no gene assigned.
- Pyridoxal [extracellular space] <-> Pyridoxal [periplasm]. Pyridoxal diffusion extracellular to periplasm, no gene assigned.
- ATP [cytosol] + H2O [cytosol] + Pyridoxal [periplasm] -> ADP [cytosol] + H+ [cytosol] + phosphate [cytosol] + Pyridoxal [cytosol]. Pyridoxal transport via ECF transporter, periplasmatic, no gene assigned.
- Ubiquinone-8 [extracellular space] <-> Ubiquinone-8 [periplasm]. Ubiquinone-8 diffusion extracellular to periplasm, no gene assigned.
- Lactam N-Glucuronide Of R406 [extracellular space] <-> Lactam N-Glucuronide Of R406 [periplasm]. Lactam N-Glucuronide Of R406 diffusion extracellular to periplasm, no gene assigned.
- H+ [periplasm] + Lactam N-Glucuronide Of R406 [periplasm] -> H+ [cytosol] + Lactam N-Glucuronide Of R406 [cytosol]. Glucuronate transport in via proton symport Lactam N-Glucuronide Of R406, periplasmatic, no gene assigned.
- R406 [cytosol] -> R406 [periplasm]. beta-glucuronidase reaction product export R406, periplasmatic, no gene assigned.
- R406 [extracellular space] <-> R406 [periplasm]. R406 diffusion extracellular to periplasm, no gene assigned.
- Glucuronide R529 [extracellular space] <-> Glucuronide R529 [periplasm]. Glucuronide R529 diffusion extracellular to periplasm, no gene assigned.
- H+ [periplasm] + Glucuronide R529 [periplasm] -> H+ [cytosol] + Glucuronide R529 [cytosol]. Glucuronate transport in via proton symport Glucuronide R529, periplasmatic, no gene assigned.
- R529 [cytosol] -> R529 [periplasm]. beta-glucuronidase reaction product export R529, periplasmatic, no gene assigned.
- R529 [extracellular space] <-> R529 [periplasm]. R529 diffusion extracellular to periplasm, no gene assigned.
- R788 (Fostamatinib) [extracellular space] <-> R788 (Fostamatinib) [periplasm]. R788 (Fostamatinib) diffusion extracellular to periplasm, no gene assigned.
- regorafenib-N-ß-glucuronide [extracellular space] <-> regorafenib-N-ß-glucuronide [periplasm]. regorafenib-N-?î?Ö-glucuronide diffusion extracellular to periplasm, no gene assigned.
- H+ [periplasm] + regorafenib-N-ß-glucuronide [periplasm] -> H+ [cytosol] + regorafenib-N-ß-glucuronide [cytosol]. Glucuronate transport in via proton symport regorafenib-glucuronide, periplasmatic, no gene assigned.
- Regorafenib [cytosol] -> Regorafenib [periplasm]. beta-glucuronidase reaction product export regorafenib, periplasmatic, no gene assigned.
- Regorafenib [extracellular space] <-> Regorafenib [periplasm]. Regorafenib diffusion extracellular to periplasm, no gene assigned.
- Repaglinide Acyl-Beta-D-Glucuronide [extracellular space] <-> Repaglinide Acyl-Beta-D-Glucuronide [periplasm]. Repaglinide Acyl-Beta-D-Glucuronide diffusion extracellular to periplasm, no gene assigned.
- H+ [periplasm] + Repaglinide Acyl-Beta-D-Glucuronide [periplasm] -> H+ [cytosol] + Repaglinide Acyl-Beta-D-Glucuronide [cytosol]. Glucuronate transport in via proton symport Repaglinide Acyl-Beta-D-Glucuronide, periplasmatic, no gene assigned.
- Repaglinide [cytosol] -> Repaglinide [periplasm]. beta-glucuronidase reaction product export Repaglinide, periplasmatic, no gene assigned.
- Repaglinide [extracellular space] <-> Repaglinide [periplasm]. Repaglinide diffusion extracellular to periplasm, no gene assigned.
- Riboflavin [extracellular space] <-> Riboflavin [periplasm]. Riboflavin diffusion extracellular to periplasm, no gene assigned.
- H+ [periplasm] + Riboflavin [periplasm] <-> H+ [cytosol] + Riboflavin [cytosol]. riboflavin transport in via proton symport reversible, periplasmatic, no gene assigned.
- D-ribose [extracellular space] <-> D-ribose [periplasm]. D-ribose diffusion extracellular to periplasm, no gene assigned.
- ATP [cytosol] + H2O [cytosol] + D-ribose [periplasm] -> ADP [cytosol] + H+ [cytosol] + phosphate [cytosol] + D-ribose [cytosol]. D-ribose transport via ABC system, periplasmatic (EC 3.6.3.17), no gene assigned.
- ATP [cytosol] + H2O [cytosol] + D-ribose [cytosol] -> ADP [cytosol] + H+ [cytosol] + phosphate [cytosol] + D-ribose [periplasm]. D-ribose transport out via ABC system, periplasmatic, no gene assigned.
- L-Rhamnose [extracellular space] <-> L-Rhamnose [periplasm]. L-Rhamnose diffusion extracellular to periplasm, no gene assigned.
- H+ [periplasm] + L-Rhamnose [periplasm] <-> H+ [cytosol] + L-Rhamnose [cytosol]. L-rhamnose transport via proton symport, periplasmatic, no gene assigned.
- SKF 104557 Carbamyl Glucuronide [extracellular space] <-> SKF 104557 Carbamyl Glucuronide [periplasm]. SKF 104557 Carbamyl Glucuronide diffusion extracellular to periplasm, no gene assigned.
- H+ [periplasm] + SKF 104557 Carbamyl Glucuronide [periplasm] -> H+ [cytosol] + SKF 104557 Carbamyl Glucuronide [cytosol]. Glucuronate transport in via proton symport SKF 104557 Carbamyl Glucuronide, periplasmatic, no gene assigned.
- SKF 104557 (N-Despropyl Ropinirole) [cytosol] -> SKF 104557 (N-Despropyl Ropinirole) [periplasm]. beta-glucuronidase reaction product export SKF 104557  (N-Despropyl Ropinirole), periplasmatic, no gene assigned.
- SKF 104557 (N-Despropyl Ropinirole) [extracellular space] <-> SKF 104557 (N-Despropyl Ropinirole) [periplasm]. SKF 104557  (N-Despropyl Ropinirole) diffusion extracellular to periplasm, no gene assigned.
- SKF 96990 Glucuronide [extracellular space] <-> SKF 96990 Glucuronide [periplasm]. SKF 96990 Glucuronide diffusion extracellular to periplasm, no gene assigned.
- H+ [periplasm] + SKF 96990 Glucuronide [periplasm] -> H+ [cytosol] + SKF 96990 Glucuronide [cytosol]. Glucuronate transport in via proton symport SKF 96990 Glucuronide, periplasmatic, no gene assigned.
- SKF 96990 [cytosol] -> SKF 96990 [periplasm]. beta-glucuronidase reaction product export SKF 96990, periplasmatic, no gene assigned.
- SKF 96990 [extracellular space] <-> SKF 96990 [periplasm]. SKF 96990 diffusion extracellular to periplasm, no gene assigned.
- SKF 89124 Glucuronide [extracellular space] <-> SKF 89124 Glucuronide [periplasm]. SKF 89124 Glucuronide diffusion extracellular to periplasm, no gene assigned.
- H+ [periplasm] + SKF 89124 Glucuronide [periplasm] -> H+ [cytosol] + SKF 89124 Glucuronide [cytosol]. Glucuronate transport in via proton symport SKF 89124 Glucuronide, periplasmatic, no gene assigned.
- Hydroxy Ropinirole [cytosol] -> Hydroxy Ropinirole [periplasm]. beta-glucuronidase reaction product export Hydroxy Ropinirole, periplasmatic, no gene assigned.
- Hydroxy Ropinirole [extracellular space] <-> Hydroxy Ropinirole [periplasm]. Hydroxy Ropinirole diffusion extracellular to periplasm, no gene assigned.
- rosuvastatin-glucuronide [extracellular space] <-> rosuvastatin-glucuronide [periplasm]. rosuvastatin-glucuronide diffusion extracellular to periplasm, no gene assigned.
- H+ [periplasm] + rosuvastatin-glucuronide [periplasm] -> H+ [cytosol] + rosuvastatin-glucuronide [cytosol]. Glucuronate transport in via proton symport rosuvastatin-glucuronide, periplasmatic, no gene assigned.
- rosuvastatin [cytosol] -> rosuvastatin [periplasm]. beta-glucuronidase reaction product export rosuvastatin, periplasmatic, no gene assigned.
- rosuvastatin [extracellular space] <-> rosuvastatin [periplasm]. rosuvastatin diffusion extracellular to periplasm, no gene assigned.
- R-6-Hydroxywarfarin Glucuronate [extracellular space] <-> R-6-Hydroxywarfarin Glucuronate [periplasm]. R-6-Hydroxywarfarin Glucuronate diffusion extracellular to periplasm, no gene assigned.
- R-6-Hydroxywarfarin Glucuronate [periplasm] + H+ [periplasm] -> R-6-Hydroxywarfarin Glucuronate [cytosol] + H+ [cytosol]. Glucuronate transport in via proton symport R-6-Hydroxywarfarin Glucuronate, periplasmatic, no gene assigned.
- R-6-Hydroxywarfarin [cytosol] -> R-6-Hydroxywarfarin [periplasm]. beta-glucuronidase reaction product export R-6-Hydroxywarfarin, periplasmatic, no gene assigned.
- R-6-Hydroxywarfarin [extracellular space] <-> R-6-Hydroxywarfarin [periplasm]. R-6-Hydroxywarfarin diffusion extracellular to periplasm, no gene assigned.
- R-7-Hydroxy Warfarin Glucuronate [extracellular space] <-> R-7-Hydroxy Warfarin Glucuronate [periplasm]. R-7-Hydroxy Warfarin Glucuronate diffusion extracellular to periplasm, no gene assigned.
- R-7-Hydroxy Warfarin Glucuronate [periplasm] + H+ [periplasm] -> R-7-Hydroxy Warfarin Glucuronate [cytosol] + H+ [cytosol]. Glucuronate transport in via proton symport R-7-Hydroxy Warfarin Glucuronate, periplasmatic, no gene assigned.
- R-7-Hydroxywarfarin [cytosol] -> R-7-Hydroxywarfarin [periplasm]. beta-glucuronidase reaction product export R-7-Hydroxywarfarin, periplasmatic, no gene assigned.
- R-7-Hydroxywarfarin [extracellular space] <-> R-7-Hydroxywarfarin [periplasm]. R-7-Hydroxywarfarin diffusion extracellular to periplasm, no gene assigned.
- R-8-Hydroxywarfarin Glucuronate [extracellular space] <-> R-8-Hydroxywarfarin Glucuronate [periplasm]. R-8-Hydroxywarfarin Glucuronate diffusion extracellular to periplasm, no gene assigned.
- R-8-Hydroxywarfarin Glucuronate [periplasm] + H+ [periplasm] -> R-8-Hydroxywarfarin Glucuronate [cytosol] + H+ [cytosol]. Glucuronate transport in via proton symport R-8-Hydroxywarfarin Glucuronate, periplasmatic, no gene assigned.
- R-8-Hydroxywarfarin [cytosol] -> R-8-Hydroxywarfarin [periplasm]. beta-glucuronidase reaction product export R-8-Hydroxywarfarin, periplasmatic, no gene assigned.
- R-8-Hydroxywarfarin [extracellular space] <-> R-8-Hydroxywarfarin [periplasm]. R-8-Hydroxywarfarin diffusion extracellular to periplasm, no gene assigned.
- Salicin [extracellular space] <-> Salicin [periplasm]. Salicin diffusion extracellular to periplasm, no gene assigned.
- Phosphoenolpyruvate [cytosol] + Salicin [periplasm] -> Pyruvate [cytosol] + Salicin 6-phosphate [cytosol]. salicin transport via PEP:Pyr PTS, periplasmatic, no gene assigned.
- D-glucitol [extracellular space] <-> D-glucitol [periplasm]. D-glucitol diffusion extracellular to periplasm, no gene assigned.
- Phosphoenolpyruvate [cytosol] + D-glucitol [periplasm] -> Pyruvate [cytosol] + D-Sorbitol 6-phosphate [cytosol]. D sorbitol transport via PEPPyr PTS, periplasmatic, no gene assigned.
- Sb-611855 (Intermediate Of M3) [cytosol] -> Sb-611855 (Intermediate Of M3) [periplasm]. beta-glucuronidase reaction product export Sb-611855 (Intermediate Of M3), periplasmatic, no gene assigned.
- Sb-611855 (Intermediate Of M3) [extracellular space] <-> Sb-611855 (Intermediate Of M3) [periplasm]. Sb-611855 (Intermediate Of M3) diffusion extracellular to periplasm, no gene assigned.
- Sb_Y (Intermediate Of M4) [cytosol] -> Sb_Y (Intermediate Of M4) [periplasm]. beta-glucuronidase reaction product export Sb_Y (Intermediate Of M4), periplasmatic, no gene assigned.
- Sb_Y (Intermediate Of M4) [extracellular space] <-> Sb_Y (Intermediate Of M4) [periplasm]. Sb_Y (Intermediate Of M4) diffusion extracellular to periplasm, no gene assigned.
- SCH 488128 [extracellular space] <-> SCH 488128 [periplasm]. SCH 488128 diffusion extracellular to periplasm, no gene assigned.
- H+ [periplasm] + SCH 488128 [periplasm] -> H+ [cytosol] + SCH 488128 [cytosol]. Glucuronate transport in via proton symport SCH 488128, periplasmatic, no gene assigned.

Subsystem: Transport, periplasmatic